One subsystem of Microcystis_aeruginosa_PCC_9717_net_KBase_model (jackmeersman/ComputationalBiologyResearch), a genome-scale metabolic model of Microcystis aeruginosa PCC 9717: 5 reactions and 3 genes.
The model file names no subsystems; reactions are grouped by the subsystem or pathway that their identifiers have in BiGG, VMH, KEGG or MetaCyc, so a group may be only a fragment of its pathway.

reaction | equation | compartment | EC | gene rule | PMID
1D myo Inositol 1 phosphate phosphohydrolase | H2O + Inositol 1-phosphate => Phosphate + L-Inositol | cytosol_0 | 3.1.3.25 | kb|g.24957.CDS.2060 | -
1-phosphatidyl-1D-myo-inositol-3,4-bisphosphate 4-phosphohydrolase | H2O + 1-Phosphatidyl-1D-myo-inositol 3,4-bisphosphate <=> Phosphate + H+ + 1-Phosphatidyl-1D-myo-inositol 3-phosphate | cytosol_0 | 3.1.3.66 | kb|g.24957.CDS.4365 | -
D-myo-Inositol-3,4-bisphosphate 4-phosphohydrolase | H2O + Inositol 3,4-bisphosphate <=> Phosphate + 2 H+ + Inositol 3-phosphate | cytosol_0 | 3.1.3.66 | kb|g.24957.CDS.4365 | -
1D myo Inositol 4 phosphate phosphohydrolase | H2O + Inositol 4-phosphate => Phosphate + L-Inositol | cytosol_0 | 3.1.3.25 | kb|g.24957.CDS.2060 | -
2,4,6/3,5-Pentahydroxycyclohexanone hydro-lyase | 2-Inosose => H2O + DKDI | cytosol_0 | 4.2.1.44 | kb|g.24957.CDS.4648 | -

Subsystem: Inositol phosphate metabolism